Starch and sucrose metabolism in Ruminococcus bromii
Subsystem of 40518.13 (emmamglass/ProbioticsAndWomensHealth), a genome-scale metabolic model of Ruminococcus bromii. It holds 10 reactions and 19 genes.
The model file names no subsystems; reactions are grouped by the subsystem or pathway that their identifiers have in BiGG, VMH, KEGG or MetaCyc, so a group may be only a fragment of its pathway.
The model names genes by KEGG entries, such as lan:Lacal_0669. These are probably homologs, not this organism's own genes.

- Maltose + H2O <=> 2 ALPHA-D-GLUCOSE in the cytosol. maltose glucohydrolase (EC 3.2.1.20), encoded by lan:Lacal_0669 or cpy:Cphy_3785.
- H2O + Sucrose <=> FRUCTOSE + ALPHA-D-GLUCOSE in the cytosol. R06088 (EC 3.2.1.20, 3.2.1.26, 3.2.1.48), encoded by lan:Lacal_0669 or cpy:Cphy_3785.
- Amylose + Glucose-1-phosphate <=> Phosphate + Starch in the cytosol. 1,4-alpha-D-Glucan:orthophosphate alpha-D-glucosyltransferase (EC 2.4.1.1), encoded by eel:EUBELI_20117 or ruj:E5Z56_00270 or ruj:E5Z56_05000 or ruj:E5Z56_10450 or ruj:E5Z56_06420 or ruj:E5Z56_04995.
- ATP + Glucose-1-phosphate => ADPglucose + PPi in the cytosol. Adenosine Diphosphate Glucose Pyrophosphorylase (EC 2.7.7.27), encoded by ruj:E5Z56_07100 or ruj:E5Z56_07105.
- beta-D-Glucose 1-phosphate <=> beta-D-Glucose 6-phosphate in the cytosol. beta-D-Glucose 1-phosphate 1,6-phosphomutase (EC 5.4.2.6), encoded by aarg:Aargi30884_05980 or esu:EUS_01420.
- H+ + UDPglucuronate => UDP-xylose + CO2 in the cytosol. Udp-Glucuronate Decarboxylase (EC 4.1.1.35), encoded by lack:FLP15_03945 or bhu:bhn_I0809 or coo:CCU_23790 or aaqi:AAQM_2028.
- CTP + Glucose-1-phosphate <=> CDP-glucose + PPi in the cytosol. Ctp:Alpha-D-Glucose-1-Phosphate Cytidylyltransferase (EC 2.7.7.33), encoded by marc:AR505_0549.
- D-Glucoside + H2O <=> ROH + D-Glucose in the cytosol. D-Glucoside glucohydrolase (EC 3.2.1.21), encoded by lxy:O159_27230.
- CELB + H2O <=> 2 beta-D-Glucose in the cytosol. Cellobiose Glucohydrolase (EC 3.2.1.21), encoded by lxy:O159_27230.
- Maltose <=> TRHL in the cytosol. Maltose alpha-D-glucosylmutase (EC 5.4.99.16), encoded by ruj:E5Z56_05830.